One subsystem of The Consensus Genome-Scale Metabolic Model of Yeast (hongzhonglu/digital_cell_course), a genome-scale metabolic model of Saccharomyces cerevisiae S288C: 14 reactions and 19 genes.

- acetate + ATP + coenzyme A => acetyl-CoA + AMP + diphosphate in the cytoplasm. acetyl-CoA synthetase (EC 6.2.1.1), encoded by ACS1 [YAL054C] or ACS2 [YLR153C]. PMID 8910545.
- acetate + ATP + coenzyme A => acetyl-CoA + AMP + diphosphate in the nucleus. acetyl-CoA synthetase nuclear (EC 6.2.1.1), encoded by ACS2 [YLR153C]. PMID 16857587.
- 2-oxoglutarate + acetyl-CoA + H2O => coenzyme A + H+ + homocitrate in the nucleus. homocitrate synthase (EC 2.3.3.14), encoded by LYS21 [YDL131W] or LYS20 [YDL182W]. MetaNetX ID curated (PR #220)
- acetaldehyde + H2O + NADP(+) => acetate + 2 H+ + NADPH in the mitochondrion. aldehyde dehydrogenase (acetylaldehyde, NADP) (EC 1.2.1.5), encoded by ALD5 [YER073W] or ALD4 [YOR374W]. PMID 15256563.
- H+ + methylglyoxal + NADPH => (S)-lactaldehyde + NADP(+) in the cytoplasm. L-lactaldehyde:NADP+ 1-oxidoreductase (EC 1.1.1.-, 1.1.1.21, 1.1.1.265, 1.1.1.283), encoded by GRE3 [YHR104W] or GRE2 [YOL151W]. PMID 12722185.
- (S)-lactaldehyde + H2O + NAD => (S)-lactate + 2 H+ + NADH in the cytoplasm. lactaldehyde dehydrogenase, encoded by GRE2 [YOL151W]. PMID 3908097.
- (S)-lactate [cytoplasm] + 2 ferricytochrome c [mitochondrion] => 2 ferrocytochrome c [mitochondrion] + pyruvate [cytoplasm]. (S)-lactate:ferricytochrome-c 2-oxidoreductase (EC 1.1.2.3), encoded by (CYC7 [YEL039C] and CYB2 [YML054C]) or (CYC1 [YJR048W] and CYB2 [YML054C]). MetaNetX ID curated (PR #220)
- ATP + bicarbonate + pyruvate => ADP + H+ + oxaloacetate + phosphate in the cytoplasm. pyruvate carboxylase (EC 6.4.1.1), encoded by PYC2 [YBR218C] or PYC1 [YGL062W].
- (S)-malate + NADP(+) => carbon dioxide + NADPH + pyruvate in the mitochondrion. malic enzyme (NADP) (EC 1.1.1.38), encoded by MAE1 [YKL029C]. PMID 9603875, 15491864, 22851014.
- pyruvate + 2-hydroxyglutarate => (R)-lactate + 2-oxoglutarate in the mitochondrion. (R)-2-hydroxyglutarate:pyruvate oxidoreductase (EC 1.1.99.40), encoded by DLD2 [YDL178W] or DLD3 [YEL071W].
- 2-oxoglutarate + acetyl-CoA + H2O => coenzyme A + H+ + homocitrate in the mitochondrion. homocitrate synthase (EC 2.3.3.14), encoded by LYS21 [YDL131W] or LYS20 [YDL182W]. MetaNetX ID curated (PR #220)
- (R)-lactate [cytoplasm] + 2 ferricytochrome c [mitochondrion] => 2 ferrocytochrome c [mitochondrion] + pyruvate [cytoplasm]. (R)-lactate:ferricytochrome-c 2-oxidoreductase (EC 1.1.2.4, 1.1.99.-), encoded by (DLD1 [YDL174C] and CYC7 [YEL039C]) or (DLD1 [YDL174C] and CYC1 [YJR048W]) or (CYC7 [YEL039C] and DLD3 [YEL071W]) or (DLD3 [YEL071W] and CYC1 [YJR048W]). MetaNetX ID curated (PR #220)
- (R)-S-lactoylglutathione + H2O => (R)-lactate + glutathione + H+ in the cytoplasm. hydroxyacylglutathione hydrolase (EC 3.1.2.6), encoded by GLO2 [YDR272W].
- glutathione + methylglyoxal => (R)-S-lactoylglutathione in the cytoplasm. lactoylglutathione lyase (EC 4.4.1.5), encoded by GLO1 [YML004C].

Genes: DLD1, CYC7, CYC1, DLD3, CYB2, ACS1, ACS2, ALD5, ALD4, LYS21, LYS20, GLO2, GRE3, GRE2, GLO1, MAE1, PYC2, PYC1, DLD2

Subsystem: Pyruvate metabolism